Cardiolipin Biosynthesis CL(18:2(9Z,12Z)/14:0/22:6(4Z,7Z,10Z,13Z,16Z,19Z)/20:2(11Z,14Z)) (SMP0216815)

Organism: Homo sapiens
Category: Metabolite Pathway / Metabolic

Description:
Cardiolipin (CL) is an important component of the inner mitochondrial membrane where it constitutes about 20% of the total lipid composition. It is essential for the optimal function of numerous enzymes that are involved in mitochondrial energy metabolism (Wikipedia). Cardiolipin biosynthesis occurs mainly in the mitochondria, but there also exists an alternative synthesis route for CDP-diacylglycerol that takes place in the endoplasmic reticulum. This second route may supplement this pathway. All membrane-localized enzymes are coloured dark green in the image. First, dihydroxyacetone phosphate (or glycerone phosphate) from glycolysis is used by the cytosolic enzyme glycerol-3-phosphate dehydrogenase [NAD(+)] to synthesize sn-glycerol 3-phosphate. Second, the mitochondrial outer membrane enzyme glycerol-3-phosphate acyltransferase esterifies an acyl-group to the sn-1 position of sn-glycerol 3-phosphate to form 1-acyl-sn-glycerol 3-phosphate (lysophosphatidic acid or LPA). Third, the enzyme 1-acyl-sn-glycerol-3-phosphate acyltransferase converts LPA into phosphatidic acid (PA or 1,2-diacyl-sn-glycerol 3-phosphate) by esterifying an acyl-group to the sn-2 position of the glycerol backbone. PA is then transferred to the inner mitochondrial membrane to continue cardiolipin synthesis. Fourth, magnesium-dependent phosphatidate cytidylyltransferase catalyzes the conversion of PA into CDP-diacylglycerol. Fifth, CDP-diacylglycerol--glycerol-3-phosphate 3-phosphatidyltransferase synthesizes phosphatidylglycerophosphate (PGP). Sixth, phosphatidylglycerophosphatase and protein-tyrosine phosphatase dephosphorylates PGP to form phosphatidylglycerol (PG). Last, cardiolipin synthase catalyzes the synthesis of cardiolipin by transferring a phosphatidyl group from a second CDP-diacylglycerol to PG. It requires a divalent metal cation cofactor.

References:
PMID 16678169, PMID 21173190, PMID 22409430, PMID 16460752, PMID 24549054, PMID 7772607, PMID 14702039, PMID 17974005